Aliivibrio_salmonicida_A_A32_bc76_testmultiplegenomes (TheMEMOLab/SalmonMicrobialGenomeAtlas_SMGA): Glutathione metabolism
Organism: Aliivibrio salmonicida
5 reactions and 11 genes.
The model file names no subsystems; reactions are grouped by the subsystem or pathway that their identifiers have in BiGG, VMH, KEGG or MetaCyc, so a group may be only a fragment of its pathway.

- Nicotinamide adenine dinucleotide phosphate + 2 Reduced glutathione ⇌ H+ + Nicotinamide adenine dinucleotide phosphate - reduced + Oxidized glutathione in the cytosol. glutathione NADP plus oxidoreductase (EC 1.6.4.2, 1.8.1.7), encoded by Aliivibrio_salmonicida_A_A32_bc76__testmultiplegenomes.RAST.CDS.2752.
- H2O + Reduced glutathione ⇌ L-Glutamate + Cys Gly in the cytosol. glutathione gamma glutamylaminopeptidase (EC 2.3.2.2, 3.4.19.13), encoded by Aliivibrio_salmonicida_A_A32_bc76__testmultiplegenomes.RAST.CDS.3866.
- H2O + Cys Gly ⇌ Glycine + L-Cysteine in the cytosol. L cysteinylglycine dipeptidase (EC 3.4.11.1, 3.4.11.2, 3.4.11.23), encoded by Aliivibrio_salmonicida_A_A32_bc76__testmultiplegenomes.RAST.CDS.2250 or Aliivibrio_salmonicida_A_A32_bc76__testmultiplegenomes.RAST.CDS.4265 or Aliivibrio_salmonicida_A_A32_bc76__testmultiplegenomes.RAST.CDS.1455 or Aliivibrio_salmonicida_A_A32_bc76__testmultiplegenomes.RAST.CDS.397 or Aliivibrio_salmonicida_A_A32_bc76__testmultiplegenomes.RAST.CDS.614.
- ATP + L-Glutamate + L-Cysteine → H+ + ADP + Phosphate + Gamma-L-Glutamyl-L-cysteine in the cytosol. L glutamate L cysteine gamma ligase ADP forming (EC 6.3.2.2), encoded by Aliivibrio_salmonicida_A_A32_bc76__testmultiplegenomes.RAST.CDS.528 or Aliivibrio_salmonicida_A_A32_bc76__testmultiplegenomes.RAST.CDS.2313.
- ATP + Glycine + Gamma-L-Glutamyl-L-cysteine → H+ + ADP + Phosphate + Reduced glutathione in the cytosol. gamma L glutamyl L cysteine glycine ligase ADP forming (EC 6.3.2.3), encoded by Aliivibrio_salmonicida_A_A32_bc76__testmultiplegenomes.RAST.CDS.428 or Aliivibrio_salmonicida_A_A32_bc76__testmultiplegenomes.RAST.CDS.2310.

Genes: Aliivibrio_salmonicida_A_A32_bc76__testmultiplegenomes.RAST.CDS.2752, Aliivibrio_salmonicida_A_A32_bc76__testmultiplegenomes.RAST.CDS.3866, Aliivibrio_salmonicida_A_A32_bc76__testmultiplegenomes.RAST.CDS.428, Aliivibrio_salmonicida_A_A32_bc76__testmultiplegenomes.RAST.CDS.2310, Aliivibrio_salmonicida_A_A32_bc76__testmultiplegenomes.RAST.CDS.528, Aliivibrio_salmonicida_A_A32_bc76__testmultiplegenomes.RAST.CDS.2313, Aliivibrio_salmonicida_A_A32_bc76__testmultiplegenomes.RAST.CDS.2250, Aliivibrio_salmonicida_A_A32_bc76__testmultiplegenomes.RAST.CDS.4265, Aliivibrio_salmonicida_A_A32_bc76__testmultiplegenomes.RAST.CDS.1455, Aliivibrio_salmonicida_A_A32_bc76__testmultiplegenomes.RAST.CDS.397, Aliivibrio_salmonicida_A_A32_bc76__testmultiplegenomes.RAST.CDS.614